One subsystem of 25571 (SBRG/Pseudomonas_putida_GEMs), a genome-scale metabolic model of an organism or community that the file does not name: 10 reactions and 8 genes.
The model file names no subsystems; reactions are grouped by the subsystem or pathway that their identifiers have in BiGG, VMH, KEGG or MetaCyc, so a group may be only a fragment of its pathway.

reaction | equation | compartment | EC | gene rule | PMID
TNT nitroreductase 4 Hydroxylamino 2 6 dinitrotoluene | H+ + 2 NADPH + 2 4 6 Trinitrotoluene => 4 Hydroxylamino 2 6 dinitrotoluene + H2O + 2 NADP+ | cytosol | - | PP_1254 or PP_0920 or PP_1478 | -
2 4 6 dinitrotoluene meisenheimer dihydrideTNT derived hydroxylamines condensation | 4 Hydroxylamino 2 6 dinitrotoluene + 2 4 6 trinitrotoluene Meisenheimer dihydride complex => N N bis 3 5 dinitrotolyl amine + H2O + Nitrite | cytosol | - | PP_s0001 | -
N N bis 3 5 dinitrotolyl amine extrusion pump | N N bis 3 5 dinitrotolyl amine [cytosol] + H+ [compartment p] => N N bis 3 5 dinitrotolyl amine [extracellular space] + H+ [cytosol] | several | - | PP_3425 and PP_3426 and PP_3427 | -
TNT nitroreductase 4 Hydroxylamino 2 6 dinitrotoluene | H+ + 2 NADH + 2 4 6 Trinitrotoluene => 4 Hydroxylamino 2 6 dinitrotoluene + H2O + 2 NAD+ | cytosol | - | nfnB [PP_2432] | -
TNT nitroreductase 2 Hydroxylamino 4 6 dinitrotoluene | H+ + 2 NADPH + 2 4 6 Trinitrotoluene => 2 Hydroxylamino 4 6 dinitrotoluene + H2O + 2 NADP+ | cytosol | - | PP_1254 or PP_0920 or PP_1478 | -
2 4 6 dinitrotoluene meisenheimer dihydrideTNT derived hydroxylamines condensation | 2 Hydroxylamino 4 6 dinitrotoluene + 2 4 6 trinitrotoluene Meisenheimer dihydride complex => N 2 methyl 3 5 dinitrophenyl 4 methyl 3 5 dinitroaniline + H2O + Nitrite | cytosol | - | PP_s0001 | -
N 2 methyl 3 5 dinitrophenyl 4 methyl 3 5 dinitroaniline extrusion pump | N 2 methyl 3 5 dinitrophenyl 4 methyl 3 5 dinitroaniline [cytosol] + H+ [compartment p] => N 2 methyl 3 5 dinitrophenyl 4 methyl 3 5 dinitroaniline [extracellular space] + H+ [cytosol] | several | - | PP_3425 and PP_3426 and PP_3427 | -
TNT nitroreductase Meisenheimer monohydride complex forming | H+ + NADPH + 2 2 4 6 Trinitrotoluene => NADP+ + 2 2 4 6 Trinitrotoluene Meisenheimer monohydride complex | cytosol | - | PP_0920 | -
TNT nitroreductase Meisenheimer dihydride complex forming | H+ + NADPH + 2 2 4 6 Trinitrotoluene Meisenheimer monohydride complex => NADP+ + 2 2 4 6 trinitrotoluene Meisenheimer dihydride complex | cytosol | - | PP_0920 | -
2 4 6 trinitrotoluene extrusion pump | H+ [compartment p] + 2 4 6 Trinitrotoluene [cytosol] => H+ [cytosol] + 2 4 6 Trinitrotoluene [extracellular space] | several | - | PP_3425 and PP_3426 and PP_3427 | -

Genes: PP_3425, PP_3426, PP_3427, PP_s0001, PP_1254, PP_0920, PP_1478, nfnB

Subsystem: Xenobiotic tolerance